Pathway: Biosynthesis of various plant secondary metabolites - Methanococcus maripaludis X1
KEGG pathway mmd00999
Organism: Methanococcus maripaludis X1 (Prokaryotes > Archaea > Methanobacteriota > Methanococcus)
The steps and any description are KEGG's general ones. This genome's genes are matched to them by orthology.
Class: Metabolism > Biosynthesis of other secondary metabolites

[Reactions]
L-Methionine => S-Adenosyl-L-methionine. Orthophosphate + Diphosphate + S-Adenosyl-L-methionine <=> ATP + L-Methionine + H2O (R00177, EC 2.5.1.6). Catalysed by S-adenosylmethionine synthetase: GYY_09055.
3-Dehydroshikimate => 3,5-Dehydroshikimate. 3-Dehydroshikimate + NADP+ <=> 3,5-Dehydroshikimate + NADPH + H+ (R12885, EC 1.1.1.25). Catalysed by shikimate dehydrogenase: aroE (GYY_05400).
